One subsystem of blankName (saracardoso/Metabolic_Models), a genome-scale metabolic model of Homo sapiens: 120 reactions and 134 genes.

1. MAR00738, EC 2.3.1.50
   H+ + palmitoyl-CoA + serine => 3-dehydrosphinganine + CO2 + CoA  (cytosol)
   Genes: SPTLC1 and SPTLC2 and SPTLC3
   Evidence: PMID 17023427, 9363775, 17331073, 11242114, 10722674, 12704216, 1317856
   KEGG R01281; MetaNetX MNXR104347

2. MAR00741, EC 1.1.1.102
   3-dehydrosphinganine + H+ + NADPH => NADP+ + sphinganine  (cytosol)
   Genes: KDSR
   Evidence: PMID 15328338, 1317856
   Rhea 22642, 22640; KEGG R02978; MetaNetX MNXR94866

3. MAR00744, EC 2.7.1.91
   ATP + sphinganine => ADP + H+ + sphinganine-1-phosphate  (cytosol)
   Genes: SPHK2 or DBP or SPHK1
   Evidence: PMID 10947957, 10751414, 10802064, 11410609, 2061324
   KEGG R02976; MetaNetX MNXR104439 Closed in the default model.

4. MAR00746, EC 3.1.3.4
   H2O + sphinganine-1-phosphate => Pi + sphinganine  (cytosol)
   Genes: PLPP1 or LPIN2 or LPIN3 or LPIN1 or PLPP2 or PLPP3
   Evidence: PMID 12411432, 12815058, 7575445
   KEGG R06520; MetaNetX MNXR104280 Closed in the default model.

5. MAR00750, EC 2.3.1.24
   sphinganine + acyl-CoA pool => CoA + dihydroceramide pool + H+  (cytosol)
   Genes: CERS4 or CERS5 or CERS2 or CERS3 or CERS6 or CERS1
   Evidence: PMID 16793762, 16100120, 18165233, 1317856, 9655376 Closed in the default model.

6. MAR00753, EC 3.5.1.23
   dihydroceramide pool + H2O <=> sphinganine + fatty acid pool  (cytosol)
   Genes: ACER3 or ASAH1 or ACER1 or ACER2 or ASAH2
   Evidence: PMID 12133002, 4475632, 5810070
   KEGG R06518

7. MAR00754, EC 1.14.-.-
   dihydroceramide pool + H+ + NADPH + O2 => ceramide pool + 2 H2O + NADP+  (cytosol)
   Genes: DEGS1 or DEGS2
   Evidence: PMID 11937514, 9188692, 16137923, 9312549, 9677340, 8449895, 10880336, 10722759, 11937514, 8449895, 11937514, 10722759, 11937514, 8449895, 10880336, 10722759, 10880336
   MetaNetX MNXR103716 Closed in the default model.

8. MAR00736, EC 2.7.8.27
   ceramide pool + PC-LD pool => 1,2-diacylglycerol-LD-PC pool + SM pool  (cytosol)
   Genes: SGMS2 or SGMS1
   Evidence: PMID 17449912, 14685263, 19233134, 4339164, 4817756, 17982138
   KEGG R08969; MetaNetX MNXR124952

9. MAR00795, EC 3.1.4.12
   H2O + SM pool => ceramide pool + H+ + phosphocholine  (cytosol)
   Genes: SMPD3 or SMPD2 or SMPD4 or SMPD1 or ENPP7
   Evidence: PMID 10823942, 12885774, 37279
   KEGG R02541; MetaNetX MNXR124176 Closed in the default model.

10. MAR00758, EC 2.3.1.24
   ceramide pool + CoA + H+ => sphingosine + acyl-CoA pool  (cytosol)
   Genes: CERS4 or CERS5 or CERS2 or CERS3 or CERS6 or CERS1
   Evidence: PMID 17713573, 1317856, 9655376
   KEGG R01496

11. MAR00773, EC 2.7.1.91
   ATP + sphingosine => ADP + H+ + sphingosine-1-phosphate  (cytosol)
   Genes: SPHK2 or DBP or SPHK1
   Evidence: PMID 10947957, 10751414, 10802064, 11410609, 2061324
   KEGG R01926; MetaNetX MNXR104485, MNXR107234 Closed in the default model.

12. MAR00775, EC 3.1.3.4
   H2O + sphingosine-1-phosphate => Pi + sphingosine  (cytosol)
   Genes: PLPP1 or LPIN2 or LPIN3 or LPIN1 or PLPP2 or PLPP3
   Evidence: PMID 9705349
   KEGG R06521; MetaNetX MNXR124367 Closed in the default model.

13. MAR00779, EC 4.1.2.27
   sphingosine-1-phosphate => ethanolamine-phosphate + hexadecenal  (cytosol)
   Genes: SGPL1
   Evidence: PMID 18558101, 11018465, 2061324, 5432798
   KEGG R06516; MetaNetX MNXR104367, MNXR110314

14. MAR00748, EC 4.1.2.27
   ethanolamine-phosphate + hexadecanal => sphinganine-1-phosphate  (cytosol)
   Genes: SGPL1
   Evidence: PMID 8558101, 11018465, 2061324, 5432798
   KEGG R02464; MetaNetX MNXR104365

15. MAR00781, EC 1.3.1.27
   H+ + hexadecenal + NADPH => hexadecanal + NADP+  (cytosol)
   KEGG R02463; MetaNetX MNXR105474, MNXR107525

16. MAR00760, EC 2.7.1.138
   ATP + ceramide pool => ADP + ceramide-1P pool + H+  (cytosol)
   Genes: CERK
   Evidence: PMID 11956206
   KEGG R01495; MetaNetX MNXR124175

17. MAR00767, EC 3.1.3.4
   ceramide-1P pool + H2O => ceramide pool + Pi  (cytosol)
   Genes: PLPP1 or LPIN2 or PLPPR2 or PLPPR4 or PLPPR3 or LPIN3 or LPIN1 or PLPP2 or PLPP5 or PLPP3 or PLPP4
   Evidence: PMID 8403799
   KEGG R06522

18. MAR00761, EC 2.4.1.80
   ceramide pool + UDP-glucose => glucosylceramide pool + H+ + UDP  (cytosol)
   Genes: UGCG
   Evidence: PMID 10856719
   KEGG R01497

19. MAR00762, EC 3.2.1.45
   glucosylceramide pool + H2O => ceramide pool + glucose  (cytosol)
   Genes: GBA2 or GBA1 or GBA3
   Evidence: PMID 12133002, 4475632, 5810070
   KEGG R01498; MetaNetX MNXR124211 Closed in the default model.

20. Ceramide Diffusion
   ceramide pool [extracellular] <=> ceramide pool [cytosol]

21. MAR08245
   H2O + SM pool => sphingosylphosphorylcholine + fatty acid pool  (cytosol)
   MetaNetX MNXR104486 Closed in the default model.

22. MAR08246, EC 3.1.4.12
   H2O + sphingosylphosphorylcholine => H+ + phosphocholine + sphingosine  (cytosol)
   Genes: SMPD3 or SMPD2 or SMPD4 or SMPD1 or ENPP7
   MetaNetX MNXR104451 Closed in the default model.

23. MAR08219
   dihydroceramide pool + NADP+ => ceramide pool + H+ + NADPH  (cytosol)
   Genes: DEGS1 or DEGS2
   MetaNetX MNXR97396 Closed in the default model.

24. MAR08220
   dihydroceramide pool + FAD => ceramide pool + FADH2  (cytosol)
   Genes: DEGS1 or DEGS2
   MetaNetX MNXR97397 Closed in the default model.

25. RE2675C
   dihydroceramide pool + H+ + NADH + O2 => ceramide pool + 2 H2O + NAD+  (cytosol)
   Evidence: PMID 10722759, 10880336, 11937514, 8449895
   MetaNetX MNXR103716

26. MAR00763, EC 2.7.8.3
   CDP-choline + ceramide pool => CMP + H+ + SM pool  (endoplasmic reticulum)
   Evidence: PMID 10856719, 13610834 Closed in the default model.

27. MAR00783, EC 3.1.3.4
   H2O + sphingosine-1-phosphate => Pi + sphingosine  (extracellular)
   Genes: PLPP1 or PLPP2 or PLPP3
   Evidence: PMID 9705349
   KEGG R06521; MetaNetX MNXR124944 Closed in the default model.

28. MAR08147, EC 2.4.1.-
   glucosylceramide pool + UDP-galactose => H+ + LacCer pool + UDP  (Golgi apparatus)
   Genes: B3GNT3
   KEGG R03354; MetaNetX MNXR96197 Closed in the default model.

29. MAR08148, EC 2.4.1.228
   LacCer pool + UDP-galactose => globotriaosylceramide + H+ + UDP  (Golgi apparatus)
   Genes: A4GALT
   KEGG R05960; MetaNetX MNXR95128

30. MAR08149, EC 2.4.1.79
   globotriaosylceramide + UDP-N-acetyl-D-galactosamine => globoside + H+ + UDP  (Golgi apparatus)
   Genes: B3GALNT1
   KEGG R05962; MetaNetX MNXR96155

31. MAR08150, EC 2.4.1.-
   globoside + UDP-galactose => galactosylgloboside + H+ + UDP  (Golgi apparatus)
   Genes: B3GALT5
   Rhea 41997, 41996; MetaNetX MNXR96165

32. MAR08151, EC 2.4.1.-
   galactosylgloboside + UDP-N-acetylglucosamine => glcnac-gal-globoside + H+ + UDP  (Golgi apparatus)
   Genes: B3GNT3
   MetaNetX MNXR96188 Closed in the default model.

33. MAR08152, EC 2.4.1.-
   glcnac-gal-globoside + UDP-galactose => gal-glcnac-gal-globoside + H+ + UDP  (Golgi apparatus)
   Genes: B3GNT3
   MetaNetX MNXR96190 Closed in the default model.

34. MAR08155, EC 2.4.99.4
   CMP-N-acetylneuraminate + galactosylgloboside => CMP + H+ + sialyl-galactosylgloboside  (Golgi apparatus)
   Genes: ST3GAL1 or ST3GAL4 or ST3GAL2
   MetaNetX MNXR104389

35. MAR08156, EC 2.4.99.-
   CMP-N-acetylneuraminate + sialyl-galactosylgloboside => CMP + H+ + sialyl(1,3)-sialyl(2,6)-galactosylgloboside  (Golgi apparatus)
   Genes: ST6GALNAC2
   MetaNetX MNXR104555

36. MAR08159, EC 2.4.99.-
   CMP-N-acetylneuraminate + sialyl-galactosylgloboside => CMP + H+ + sialyl(2,3)-sialyl(2,6)-galactosylgloboside  (Golgi apparatus)
   Genes: ST6GALNAC2
   MetaNetX MNXR104557

37. MAR08162, EC 2.4.99.8
   CMP-N-acetylneuraminate + sialyl-galactosylgloboside => CMP + disialylgalactosylgloboside + H+  (Golgi apparatus)
   Genes: ST8SIA1
   MetaNetX MNXR104576

38. MAR08221, EC 2.4.1.69
   galactosylgloboside + GDP-L-fucose => fucosyl-galactosylgloboside + GDP + H+  (Golgi apparatus)
   Genes: FUT1 or FUT2
   MetaNetX MNXR99723 Closed in the default model.

39. MAR08194, EC 2.4.1.-
   globoside + N-acetylgalactosamine => beta-GalNAc-globoside + H2O  (Golgi apparatus)
   Genes: B3GNT3
   MetaNetX MNXR96192 Closed in the default model.

40. MAR08198, EC 2.4.1.88
   globoside + UDP-N-acetyl-D-galactosamine => alpha-GalNAc-globoside + H+ + UDP  (Golgi apparatus)
   Genes: GBGT1
   MetaNetX MNXR100058

41. MAR08249, EC 2.4.1.-
   globotriaosylceramide + UDP-galactose => galthcrm heparan sulfate + H+ + UDP  (Golgi apparatus)
   Genes: B3GNT3
   MetaNetX MNXR96185 Closed in the default model.

42. MAR08250, EC 2.4.1.-
   galthcrm heparan sulfate + UDP-galactose => galgalthcrm heparan sulfate + H+ + UDP  (Golgi apparatus)
   Genes: B3GNT3
   MetaNetX MNXR96186 Closed in the default model.

43. MAR08251, EC 2.4.1.-
   galgalthcrm heparan sulfate + UDP-galactose => galgalgalthcrm heparan sulfate + H+ + UDP  (Golgi apparatus)
   Genes: B3GNT3
   MetaNetX MNXR96187 Closed in the default model.

44. MAR08165, EC 2.4.1.92
   LacCer pool + UDP-N-acetyl-D-galactosamine => GA2 + H+ + UDP  (Golgi apparatus)
   Genes: B4GALNT1
   KEGG R05938; MetaNetX MNXR99980 Closed in the default model.

45. MAR08166, EC 2.4.1.62
   GA2 + UDP-galactose => GA1 + H+ + UDP  (Golgi apparatus)
   Genes: B3GALT4
   KEGG R05956; MetaNetX MNXR96157

46. MAR08167, EC 2.4.99.4
   CMP-N-acetylneuraminate + GA1 => CMP + GM1b + H+  (Golgi apparatus)
   Genes: ST3GAL1 or ST3GAL4 or ST3GAL2
   KEGG R05957; MetaNetX MNXR104543

47. MAR08168, EC 2.4.99.-, 2.4.99.7
   CMP-N-acetylneuraminate + GM1b => CMP + GD1alpha + H+  (Golgi apparatus)
   Genes: ST6GALNAC5 or ST6GALNAC4 or ST6GALNAC6 or ST6GALNAC3
   MetaNetX MNXR104571

48. MAR08169, EC 2.4.99.-
   CMP-N-acetylneuraminate + GD1alpha => CMP + GT1aalpha + H+  (Golgi apparatus)
   Genes: ST6GALNAC2
   MetaNetX MNXR104563

49. MAR08170, EC 2.4.99.-
   CMP-N-acetylneuraminate + GT1aalpha => CMP + GQ1balpha + H+  (Golgi apparatus)
   Genes: ST6GALNAC2
   MetaNetX MNXR104565

50. MAR08171, EC 2.4.99.-
   CMP-N-acetylneuraminate + GM1b => CMP + GD1c + H+  (Golgi apparatus)
   Genes: ST8SIA5
   Evidence: PMID 9199191
   KEGG R05958; MetaNetX MNXR104586 Closed in the default model.

51. MAR08172, EC 2.4.99.-
   CMP-N-acetylneuraminate + GA2 => CMP + GM2alpha + H+  (Golgi apparatus)
   Genes: ST6GALNAC2
   MetaNetX MNXR104559

52. MAR08173, EC 2.4.1.-
   GM2alpha + UDP-galactose => GM1alpha + H+ + UDP  (Golgi apparatus)
   Genes: B3GNT3
   MetaNetX MNXR96193

53. MAR08174, EC 2.4.99.-
   CMP-N-acetylneuraminate + GM1alpha => CMP + GD1beta + H+  (Golgi apparatus)
   Genes: ST6GALNAC2
   MetaNetX MNXR104561

54. MAR08184, EC 2.4.99.9
   CMP-N-acetylneuraminate + LacCer pool => CMP + GM3 + H+  (Golgi apparatus)
   Genes: ST3GAL5
   KEGG R05937; MetaNetX MNXR104391

55. MAR08179
   CMP-N-acetylneuraminate + GM3 => CMP + GD3 + H+  (Golgi apparatus)
   Genes: ST8SIA1
   KEGG R05940; MetaNetX MNXR104578

56. MAR08180, EC 2.4.99.-
   CMP-N-acetylneuraminate + GD3 => CMP + GT3 + H+  (Golgi apparatus)
   Genes: ST8SIA5
   Evidence: PMID 9199191
   KEGG R05947; MetaNetX MNXR104580

57. MAR08192, EC 2.4.1.92
   GT3 + UDP-N-acetyl-D-galactosamine => GT2 + H+ + UDP  (Golgi apparatus)
   Genes: B4GALNT1
   KEGG R05952; MetaNetX MNXR99995

58. MAR08187, EC 2.4.1.62
   GT2 + UDP-galactose => GT1c + H+ + UDP  (Golgi apparatus)
   Genes: B3GALT4
   KEGG R05953; MetaNetX MNXR96163

59. MAR08176, EC 2.4.99.-
   CMP-N-acetylneuraminate + GT1c => CMP + GQ1c + H+  (Golgi apparatus)
   Genes: ST6GALNAC2
   KEGG R05954; MetaNetX MNXR104567

60. MAR08177, EC 2.4.99.-
   CMP-N-acetylneuraminate + GQ1c => CMP + GP1c + H+  (Golgi apparatus)
   Genes: ST8SIA5
   Evidence: PMID 1606358
   MetaNetX MNXR104569 Closed in the default model.

61. MAR08183, EC 2.4.99.-
   CMP-N-acetylneuraminate + GQ1c => CMP + GP1calpha + H+  (Golgi apparatus)
   Genes: ST8SIA5
   MetaNetX MNXR104588

62. MAR08228
   acetyl-CoA + GT3 => 9-O-acetylated-GT3 + CoA  (Golgi apparatus)
   Genes: SLC33A1
   MetaNetX MNXR99623 Closed in the default model.

63. MAR08191, EC 2.4.1.92
   GD3 + UDP-N-acetyl-D-galactosamine => GD2 + H+ + UDP  (Golgi apparatus)
   Genes: B4GALNT1
   KEGG R05946; MetaNetX MNXR99985

64. MAR08186, EC 2.4.1.62
   GD2 + UDP-galactose => GD1b + H+ + UDP  (Golgi apparatus)
   Genes: B3GALT4
   KEGG R05948; MetaNetX MNXR96161

65. MAR08189, EC 2.4.99.4
   CMP-N-acetylneuraminate + GD1b => CMP + GT1b + H+  (Golgi apparatus)
   Genes: ST3GAL1 or ST3GAL4 or ST3GAL2
   KEGG R05949; MetaNetX MNXR104547

66. MAR08178, EC 2.4.99.-
   CMP-N-acetylneuraminate + GT1b => CMP + GQ1balpha + H+  (Golgi apparatus)
   Genes: ST6GALNAC6
   KEGG R05951; MetaNetX MNXR104574

67. MAR08181, EC 2.4.99.-
   CMP-N-acetylneuraminate + GT1b => CMP + GQ1b + H+  (Golgi apparatus)
   Genes: ST8SIA5
   Evidence: PMID 9199191
   KEGG R05950; MetaNetX MNXR104582 Closed in the default model.

68. MAR08226
   acetyl-CoA + GD3 => 9-O-acetylated-GD3 + CoA  (Golgi apparatus)
   Genes: SLC33A1
   MetaNetX MNXR100038 Closed in the default model.

69. MAR08190, EC 2.4.1.92
   GM3 + UDP-N-acetyl-D-galactosamine => GM2 + H+ + UDP  (Golgi apparatus)
   Genes: B4GALNT1
   KEGG R05939; MetaNetX MNXR99982 Closed in the default model.

70. MAR08185, EC 2.4.1.62
   GM2 + UDP-galactose => GM1 + H+ + UDP  (Golgi apparatus)
   Genes: B3GALT4
   KEGG R05941; MetaNetX MNXR96159

71. MAR08188, EC 2.4.99.4
   CMP-N-acetylneuraminate + GM1 => CMP + GD1a + H+  (Golgi apparatus)
   Genes: ST3GAL1 or ST3GAL4 or ST3GAL2
   KEGG R05942; MetaNetX MNXR104545

72. MAR08175, EC 2.4.99.-
   CMP-N-acetylneuraminate + GD1a => CMP + GT1aalpha + H+  (Golgi apparatus)
   Genes: ST6GALNAC6
   KEGG R05945; MetaNetX MNXR104573

73. MAR08182, EC 2.4.99.-
   CMP-N-acetylneuraminate + GD1a => CMP + GT1a + H+  (Golgi apparatus)
   Genes: ST8SIA5
   Evidence: PMID 9199191
   KEGG R05943; MetaNetX MNXR104584 Closed in the default model.

74. MAR08197
   beta-GalNAc-globoside + H+ + UDP => globoside + UDP-N-acetyl-D-galactosamine  (lysosome)
   MetaNetX MNXR101901 Closed in the default model.

75. MAR08201, EC 3.2.1.49
   alpha-GalNAc-globoside + H+ + UDP => globoside + UDP-N-acetyl-D-galactosamine  (lysosome)
   Genes: NAGA
   MetaNetX MNXR100055

76. MAR00786, EC 3.2.1.23
   H2O + LacCer pool => galactose + glucosylceramide pool  (lysosome)
   Genes: LCT and GLB1L and GLB1 and TMPPE
   KEGG R03355; MetaNetX MNXR124161 Closed in the default model.

77. MAR08206, EC 2.8.2.11
   D-galactosyl-N-acylsphingosine + PAPS => H+ + PAP + sulfatide galactocerebroside  (Golgi apparatus)
   Genes: GAL3ST1
   MetaNetX MNXR99929 Closed in the default model.

78. MAR08209
   H2O + sulfatide galactocerebroside => D-galactosyl-N-acylsphingosine + H+ + sulfate  (lysosome)
   Genes: ARSA
   MetaNetX MNXR95959 Closed in the default model.

79. MAR08210, EC 3.2.1.46
   D-galactosyl-N-acylsphingosine + H2O => ceramide pool + galactose  (lysosome)
   Genes: GALC
   KEGG R03617; MetaNetX MNXR99966

80. MAR08211
   ceramide pool + H2O => sphingosine + fatty acid pool  (lysosome)
   Genes: ASAH1
   KEGG R01494; MetaNetX MNXR96040

81. MAR08212, EC 2.8.2.11
   digalactosylceramide + PAPS => digalactosylceramidesulfate + H+ + PAP  (Golgi apparatus)
   Genes: GAL3ST1
   KEGG R05105; MetaNetX MNXR99929 Closed in the default model.

82. MAR08217, EC 3.2.1.22
   digalactosylceramide + H2O => D-galactosyl-N-acylsphingosine + galactose  (lysosome)
   Genes: GLA
   KEGG R04019; MetaNetX MNXR100150

83. MAR08224
   acetyl-CoA + GD3 => 9-O-acetylated-GD3 + CoA  (cytosol)
   Genes: SLC33A1
   MetaNetX MNXR100038

84. MAR08227
   acetyl-CoA + GT3 => 9-O-acetylated-GT3 + CoA  (cytosol)
   Genes: SLC33A1
   MetaNetX MNXR100040

85. MAR08233, EC 3.1.3.-
   H2O + sphinganine-1-phosphate => Pi + sphinganine  (endoplasmic reticulum)
   Genes: SGPP1
   KEGG R06520; MetaNetX MNXR104280

86. MAR08235, EC 3.1.3.-
   H2O + sphingosine-1-phosphate => Pi + sphingosine  (endoplasmic reticulum)
   Genes: SGPP1
   KEGG R06521; MetaNetX MNXR104282

87. MAR08238, EC 4.1.2.27
   H2O + sphingosine-1-phosphate => ethanolamine-phosphate + H+ + palmitate  (endoplasmic reticulum)
   Genes: SGPL1
   MetaNetX MNXR104366

88. MAR08248, EC 2.4.1.80
   ceramide pool + UDP-glucose => glucosylceramide pool + H+ + UDP  (endoplasmic reticulum)
   Genes: UGCG
   KEGG R01497; MetaNetX MNXR105082

89. MAR00765, EC 2.4.1.-
   glucosylceramide pool + UDP-galactose => H+ + LacCer pool + UDP  (endoplasmic reticulum)
   Genes: GLT8D1 or B4GALT7 or PIGV or PIGB or POMGNT1 or B4GALT1 or UGGT2 or GALNTL5 or GALNT7 or B4GALT2 or A4GNT or B4GALT6 or PIGZ or GLT8D2 or B4GALT4 or GCNT7 or STT3A or UGGT1 or B4GALNT3 or PIGM or OGT or GBGT1 or B3GNT7 or B4GALT5 or B4GALT3 or B3GALT2 or B3GALNT2 or POGLUT1 or STT3B or B4GALNT2 or MGAT5B or B3GNT2 or B3GALT1 or FUT9 or POFUT3 or QTGAL or B3GNT4 or B3GNT5 or B3GNT8 or B3GNT3 or FUT7 or B4GALNT4 or B3GALT5 or B3GLCT or ALG1L1P or FUT4 or POFUT4 or B3GNT6 or GLT6D1 or MGAT4D or B3GNT9 or ALG1L2
   Evidence: PMID 10856719
   KEGG R03354

90. Beta-1, 4 N-Acetylgalactosaminyltransferase, EC 2.4.1.92
   UDP-N-acetyl-D-galactosamine + Galactosyl Glucosyl Ceramide => GA2 + H+ + UDP  (Golgi apparatus)
   Genes: B4GALNT1
   Evidence: PMID 1601877, 8702839
   MetaNetX MNXR99976

91. Beta-Galactosidase, Lysosomal
   H2O + Ganglioside Gm1 => galactose + GM2  (lysosome)
   Genes: CTSA or GALNS or GLB1 or GM2A or PSAP or NEU1 Closed in the default model.

92. Hexosaminidase A, Lysosomal
   GM2 + H2O => GM3 + N-acetylgalactosamine  (lysosome)
   Genes: HEXB and GM2A and HEXA Closed in the default model.

93. Sialidase, Lysosomal (Neu1)
   GM3 + H2O => N-acetylneuraminate + Galactosyl Glucosyl Ceramide  (lysosome)
   Genes: CTSA and GALNS and GLB1 and NEU1

94. Beta-Galactosidase, Lysosomal
   H2O + GA1 => galactose + GA2  (lysosome)
   Genes: CTSA or GALNS or GLB1 or GM2A or PSAP or NEU1 Closed in the default model.

95. Hexosaminidase A;Lysosomal Or Hexosaminidase B;Lysosomal
   H2O + GA2 => N-acetylgalactosamine + Galactosyl Glucosyl Ceramide  (lysosome)
   Genes: (HEXB and GM2A and HEXA) or (HEXB and GM2A) Closed in the default model.

96. Beta-Galactosidase, Lysosomal
   H2O + GD1b => galactose + GD2  (lysosome)
   Genes: GLB1

97. Hexosaminidase A, Lysosomal
   H2O + GD2 => N-acetylgalactosamine + GD3  (lysosome)
   Genes: HEXB and HEXA

98. Alpha-Galactosidase, Lysosomal
   globotriaosylceramide + H2O => galactose + Galactosyl Glucosyl Ceramide  (lysosome)
   Genes: GLA and PSAP

99. Sialidase, Cytosol (Neu2)
   GD1a + H2O => N-acetylneuraminate + Ganglioside Gm1  (cytosol)
   Genes: NEU2 Closed in the default model.

100. Sialidase, Cytosol (Neu2)
   H2O + Ganglioside Gm1 => GA1 + N-acetylneuraminate  (cytosol)
   Genes: NEU2

101. Sialidase, Cytosol (Neu2)
   GD1b + H2O => N-acetylneuraminate + Ganglioside Gm1  (cytosol)
   Genes: NEU2

102. Sialidase, Plasma Membrane (Neu3)
   GD1c + H2O => N-acetylneuraminate + GM1b  (extracellular) Closed in the default model.

103. Sialidase, Plasma Membrane (Neu3)
   H2O + GM1b => N-acetylneuraminate + GA1  (extracellular)
   Genes: NEU3 Closed in the default model.

104. Sialidase, Plasma Membrane (Neu3)
   H2O + GD1a => N-acetylneuraminate + Ganglioside Gm1  (extracellular)
   Genes: NEU3 Closed in the default model.

105. Sialidase, Plasma Membrane (Neu3)
   GQ1b + H2O => N-acetylneuraminate + GT1b  (extracellular)
   Genes: NEU3 Closed in the default model.

106. Sialidase, Plasma Membrane (Neu3)
   H2O + GT1b => N-acetylneuraminate + GD1b  (extracellular)
   Genes: NEU3 Closed in the default model.

107. Sialidase, Plasma Membrane (Neu3)
   H2O + GD1b => N-acetylneuraminate + Ganglioside Gm1  (extracellular)
   Genes: NEU3 Closed in the default model.

108. Sialidase, Plasma Membrane (Neu3)
   H2O + GD2 => GM2 + N-acetylneuraminate  (extracellular)
   Genes: NEU3 Closed in the default model.

109. Hexosaminidase A, Plasma Membrane
   H2O + GM2 => N-acetylgalactosamine + GM3  (extracellular)
   Genes: HEXB and GM2A and HEXA Closed in the default model.

110. Sialidase, Plasma Membrane (Neu3)
   H2O + GM3 => N-acetylneuraminate + Galactosyl Glucosyl Ceramide  (extracellular)
   Genes: NEU3

111. Beta-Galactosidase, Plasma Membrane
   H2O + Galactosyl Glucosyl Ceramide => galactose + glucosylceramide pool  (extracellular)
   Genes: GLB1

112. MAR00766, EC 3.2.1.23
   galactose + glucosylceramide pool => H2O + LacCer pool  (extracellular)
   Genes: LCT or GLB1L or GLB1
   Evidence: PMID 12133002, 4475632, 5810070 Closed in the default model.

113. Beta-Glucosidase, Plasma Membrane (Gba2)
   glucosylceramide pool + H2O => glucose + ceramide pool  (extracellular)
   Genes: GBA2

114. Sphingomyelin Synthase 2
   PC-LD pool + ceramide pool => SM pool + 1,2-diacylglycerol-LD-PC pool  (extracellular)
   Genes: SGMS2 Closed in the default model.

115. Alpha-N-Acetylneuraminate Alpha-2, 8-Sialyltransferase
   GM3 + CMP-N-acetylneuraminate => CMP + H+ + GD3  (extracellular)
   Genes: ST8SIA4

116. Sialidase, Plasma Membrane (Neu3)
   H2O + GD3 => N-acetylneuraminate + GM3  (extracellular)
   Genes: NEU3 Closed in the default model.

117. MAR00735, EC 2.7.8.27
   ceramide pool + PC-LD pool => SM pool + 1,2-diacylglycerol-LD-PC pool  (Golgi apparatus)
   Genes: SGMS2 or SGMS1
   Evidence: PMID 17449912, 14976195, 14685263, 4339164, 4817756
   KEGG R08969; MetaNetX MNXR124952 Closed in the default model.

118. MAR08242, EC 3.1.4.12
   H2O + SM pool => ceramide pool + H+ + phosphocholine  (Golgi apparatus)
   Genes: SMPD3
   KEGG R02541; MetaNetX MNXR104449 Closed in the default model.

119. Sphingomyelin Synthase
   ceramide pool + PC-LD pool => SM pool + 1,2-diacylglycerol-LD-PC pool  (nucleus) Closed in the default model.

120. Neutral Sphingomyelinase
   H2O + SM pool => H+ + ceramide pool + phosphocholine  (nucleus)
   Genes: SMPD3 Closed in the default model.

Genes: SGMS2, SGMS1, SPTLC1, SPTLC2, SPTLC3, KDSR, SPHK2, DBP, SPHK1, PLPP1, LPIN2, LPIN3, LPIN1, PLPP2, PLPP3, SGPL1, CERS4, CERS5, CERS2, CERS3, CERS6, CERS1, ACER3, ASAH1, ACER1, ACER2, ASAH2, DEGS1, DEGS2, CERK, UGCG, GBA2, GBA1, GBA3, GLT8D1, B4GALT7, PIGV, PIGB, POMGNT1, B4GALT1, UGGT2, GALNTL5, GALNT7, B4GALT2, A4GNT, B4GALT6, PIGZ, GLT8D2, B4GALT4, GCNT7, STT3A, UGGT1, B4GALNT3, PIGM, OGT, GBGT1, B3GNT7, B4GALT5, B4GALT3, B3GALT2, B3GALNT2, POGLUT1, STT3B, B4GALNT2, MGAT5B, B3GNT2, B3GALT1, FUT9, POFUT3, QTGAL, B3GNT4, B3GNT5, B3GNT8, B3GNT3, FUT7, B4GALNT4, B3GALT5, B3GLCT, ALG1L1P, FUT4, POFUT4, B3GNT6, GLT6D1, MGAT4D, B3GNT9, ALG1L2, LCT, GLB1L, GLB1, PLPPR2, PLPPR4, PLPPR3, PLPP5, PLPP4, SMPD3, SMPD2, SMPD4, SMPD1, ENPP7, A4GALT, B3GALNT1, ST3GAL1, ST3GAL4, ST3GAL2, ST6GALNAC2, ST8SIA1, B4GALNT1, B3GALT4, ST6GALNAC5, ST6GALNAC4, ST6GALNAC6, ST6GALNAC3, ST8SIA5, ST3GAL5, NAGA, TMPPE, GAL3ST1, ARSA, GALC, GLA, FUT1, FUT2, SLC33A1, SGPP1, CTSA, GALNS, GM2A, PSAP, NEU1, HEXB, HEXA, NEU2, NEU3, ST8SIA4

Subsystem: Sphingolipid metabolism